Carbon metabolism - Pseudomonas tussilaginis
KEGG pathway ptus01200
Organism: Pseudomonas tussilaginis (Prokaryotes > Bacteria > other Gammaproteobacteria > Pseudomonas)
Genes are placed on KEGG's reference pathway by orthology. The organism may not use every step.
Only part of this genome's gene assignments is listed here.
Class: Pathway map

Pentose phosphate pathway, non-oxidative phase, fructose-6P => ribose-5P (module M00007, complete in this genome):
1) D-Fructose 6-phosphate + D-Glyceraldehyde 3-phosphate <=> D-Erythrose 4-phosphate + D-Xylulose 5-phosphate (R01067, EC 2.2.1.1). Catalysed by transketolase: tkt (QC631_023480).
2) D-Erythrose 4-phosphate + D-Fructose 6-phosphate <=> Sedoheptulose 7-phosphate + D-Glyceraldehyde 3-phosphate. Sedoheptulose 7-phosphate + D-Glyceraldehyde 3-phosphate <=> D-Erythrose 4-phosphate + D-Fructose 6-phosphate (R08575, EC 2.2.1.2). Catalysed by transaldolase: tal (QC631_007720).
3) Sedoheptulose 7-phosphate + D-Glyceraldehyde 3-phosphate <=> D-Ribose 5-phosphate + D-Xylulose 5-phosphate (R01641, EC 2.2.1.1). Catalysed by transketolase: tkt.
4) D-Xylulose 5-phosphate <=> D-Ribulose 5-phosphate. Reaction R01529.
5) D-Ribulose 5-phosphate <=> D-Ribose 5-phosphate. D-Ribose 5-phosphate <=> D-Ribulose 5-phosphate (R01056, EC 5.3.1.6). Catalysed by ribose 5-phosphate isomerase A: rpiA (QC631_000400).

Citrate cycle, first carbon oxidation, oxaloacetate => 2-oxoglutarate (module M00010, complete in this genome):
1) Oxaloacetate + Acetyl-CoA <=> Citrate. Citrate + CoA <=> Acetyl-CoA + H2O + Oxaloacetate (R00351, EC 2.3.3.1, 2.3.3.5). Catalysed by citrate synthase: gltA (QC631_017080); 2-methylcitrate synthase: prpC (QC631_008020).
2) Citrate => Isocitrate. Citrate <=> cis-Aconitate + H2O (R01325, EC 4.2.1.3). Catalysed by aconitate hydratase 2 / 2-methylisocitrate dehydratase: acnB (QC631_008040). Then: Isocitrate <=> cis-Aconitate + H2O (R01900, EC 4.2.1.3). Catalysed by aconitate hydratase 2 / 2-methylisocitrate dehydratase: acnB. Alternatively: Citrate <=> Isocitrate (R01324, EC 4.2.1.3). Catalysed by aconitate hydratase 2 / 2-methylisocitrate dehydratase: acnB.
3) Isocitrate => 2-Oxoglutarate. Reaction R01899 then R00268 or R00267 or R00709.

Pentose phosphate pathway (Pentose phosphate cycle) (module M00004, partly present):
1) beta-D-Glucose 6-phosphate => D-Glucono-1,5-lactone 6-phosphate. beta-D-Glucose 6-phosphate + NADP+ <=> D-Glucono-1,5-lactone 6-phosphate + NADPH + H+ (R02736, EC 1.1.1.363, 1.1.1.49). Catalysed by glucose-6-phosphate 1-dehydrogenase: zwf (QC631_008970), zwf (QC631_020075), zwf (QC631_025280). Alternatively: beta-D-Glucose 6-phosphate + NAD+ <=> D-Glucono-1,5-lactone 6-phosphate + NADH + H+ (R10907, EC 1.1.1.363). Catalysed by glucose-6-phosphate 1-dehydrogenase: zwf.
2) D-Glucono-1,5-lactone 6-phosphate => 6-Phospho-D-gluconate. Reaction R02035.
3) 6-Phospho-D-gluconate => D-Ribulose 5-phosphate. 6-Phospho-D-gluconate + NADP+ <=> D-Ribulose 5-phosphate + CO2 + NADPH + H+ (R01528, EC 1.1.1.44). Catalysed by 6-phosphogluconate dehydrogenase: gnd (QC631_008965). Alternatively: 6-Phospho-D-gluconate + NAD+ <=> D-Ribulose 5-phosphate + CO2 + NADH + H+ (R10221, EC 1.1.1.343). Catalysed by 6-phosphogluconate dehydrogenase: gnd.
4) D-Ribulose 5-phosphate <=> D-Xylulose 5-phosphate. Reaction R01529.
5) From the product of step 3: D-Ribulose 5-phosphate <=> D-Ribose 5-phosphate. Reaction R01056 (rpiA), as in step 5 of module M00007.
6) D-Ribose 5-phosphate + D-Xylulose 5-phosphate <=> Sedoheptulose 7-phosphate + D-Glyceraldehyde 3-phosphate. Reaction R01641 (tkt), as in step 3 of module M00007.
7) Sedoheptulose 7-phosphate + D-Glyceraldehyde 3-phosphate <=> D-Erythrose 4-phosphate + D-Fructose 6-phosphate. Reaction R08575 (tal), as in step 2 of module M00007.
8) D-Erythrose 4-phosphate + D-Xylulose 5-phosphate <=> D-Fructose 6-phosphate + D-Glyceraldehyde 3-phosphate. Reaction R01067 (tkt), as in step 1 of module M00007.
9) D-Fructose 6-phosphate <=> alpha-D-Glucose 6-phosphate. Reaction R13199.
10) alpha-D-Glucose 6-phosphate => beta-D-Glucose 6-phosphate. Reaction R02739.

Glycine cleavage system (module M00621, partly present):
1) Glycine + Lipoylprotein => [Protein]-S8-aminomethyldihydrolipoyllysine + CO2. Reaction R03425.
2) [Protein]-S8-aminomethyldihydrolipoyllysine + Tetrahydrofolate <=> Dihydrolipoylprotein + 5,10-Methylenetetrahydrofolate + Ammonia (R04125, EC 2.1.2.10). Catalysed by glycine cleavage system T protein (aminomethyltransferase): gcvT (QC631_014015), gcvT (QC631_020220), gcvT (QC631_024435).
3) Dihydrolipoylprotein => Lipoylprotein. Dihydrolipoylprotein + NAD+ <=> Lipoylprotein + NADH + H+ (R03815, EC 1.8.1.4). Catalysed by dihydrolipoyl dehydrogenase: lpdA (QC631_017045), lpdA (QC631_018010), lpdA (QC631_025365).
4) From the substrate of step 2: Glycine + Tetrahydrofolate => Ammonia + 5,10-Methylenetetrahydrofolate. Glycine + Tetrahydrofolate + NAD+ <=> 5,10-Methylenetetrahydrofolate + Ammonia + CO2 + NADH + H+ (R01221, EC 1.4.1.27). Catalysed by dihydrolipoyl dehydrogenase: lpdA; glycine cleavage system T protein (aminomethyltransferase): gcvT; glycine cleavage system H protein: gcvH (QC631_020205), gcvH (QC631_024430).

Serine biosynthesis, glycerate-3P => serine (module M00020, partly present):
1) 3-Phospho-D-glycerate => 3-Phosphonooxypyruvate. Reaction R01513.
2) 3-Phosphonooxypyruvate => O-Phospho-L-serine. O-Phospho-L-serine + 2-Oxoglutarate <=> 3-Phosphonooxypyruvate + L-Glutamate (R04173, EC 2.6.1.52). Catalysed by phosphoserine aminotransferase: serC (QC631_006140).
3) O-Phospho-L-serine => L-Serine. O-Phospho-L-serine + H2O <=> L-Serine + Orthophosphate (R00582, EC 3.1.3.3). Catalysed by phosphoserine phosphatase: serB (QC631_023215); phosphoserine / homoserine phosphotransferase: thrH (QC631_007985).

Further reactions:
  Acetyl-CoA => Malonyl-CoA. ATP + Acetyl-CoA + HCO3- <=> ADP + Orthophosphate + Malonyl-CoA (R00742, EC 6.4.1.2). Catalysed by acetyl-CoA carboxylase, biotin carboxylase subunit: accC (QC631_022695); acetyl-CoA carboxylase carboxyl transferase subunit beta: accD (QC631_007015); acetyl-CoA carboxylase biotin carboxyl carrier protein: accB (QC631_022690).
  3-Hydroxypropionyl-CoA => Propenoyl-CoA. 3-Hydroxypropionyl-CoA <=> Propenoyl-CoA + H2O (R03045, EC 4.2.1.17). Catalysed by 3-hydroxyacyl-CoA dehydrogenase / enoyl-CoA hydratase / 3-hydroxybutyryl-CoA epimerase / enoyl-CoA isomerase: fadB (QC631_007560).
  Succinate <=> Fumarate. Quinone + Succinate <=> Hydroquinone + Fumarate (R02164, EC 1.3.5.1). Catalysed by succinate dehydrogenase flavoprotein subunit: sdhA (QC631_017065).
  Crotonoyl-CoA <=> (S)-3-Hydroxybutanoyl-CoA. (S)-3-Hydroxybutanoyl-CoA <=> Crotonoyl-CoA + H2O (R03026, EC 4.2.1.17). Catalysed by 3-hydroxyacyl-CoA dehydrogenase / enoyl-CoA hydratase / 3-hydroxybutyryl-CoA epimerase / enoyl-CoA isomerase: fadB.
  (S)-3-Hydroxybutanoyl-CoA <=> Acetoacetyl-CoA. (S)-3-Hydroxybutanoyl-CoA + NAD+ <=> Acetoacetyl-CoA + NADH + H+ (R01975, EC 1.1.1.35). Catalysed by 3-hydroxyacyl-CoA dehydrogenase / enoyl-CoA hydratase / 3-hydroxybutyryl-CoA epimerase / enoyl-CoA isomerase: fadB.
  Phosphoenolpyruvate => Oxaloacetate. Orthophosphate + Oxaloacetate <=> H2O + Phosphoenolpyruvate + CO2 (R00345, EC 4.1.1.31). Catalysed by phosphoenolpyruvate carboxylase: ppc (QC631_019690).
  Succinate <=> Succinyl-CoA. ATP + Succinate + CoA <=> ADP + Orthophosphate + Succinyl-CoA (R00405, EC 6.2.1.5). Catalysed by succinyl-CoA synthetase alpha subunit: sucD (QC631_017035); succinyl-CoA synthetase beta subunit: sucC (QC631_017040).
  D-Glyceraldehyde 3-phosphate <=> Glycerone phosphate (R01015, EC 5.3.1.1). Catalysed by triosephosphate isomerase (TIM): tpiA (QC631_002870).
  Pyruvate => Oxaloacetate. ATP + Pyruvate + HCO3- <=> ADP + Orthophosphate + Oxaloacetate (R00344, EC 6.4.1.1). Catalysed by pyruvate carboxylase subunit B: oadA (QC631_025255).
  Phosphoenolpyruvate => Pyruvate. ATP + Pyruvate <=> ADP + Phosphoenolpyruvate (R00200, EC 2.7.1.40). Catalysed by pyruvate kinase: pyk (QC631_004325), pyk (QC631_017490).
  Glycine => L-Serine. 5,10-Methylenetetrahydrofolate + Glycine + H2O <=> Tetrahydrofolate + L-Serine (R00945, EC 2.1.2.1). Catalysed by glycine hydroxymethyltransferase: glyA (QC631_001165), glyA (QC631_014025), glyA (QC631_022085).
  Hydroxypyruvate => D-Glycerate. D-Glycerate + NAD+ <=> Hydroxypyruvate + NADH + H+ (R01388, EC 1.1.1.29). Catalysed by glycerate dehydrogenase: QC631_021700.
  Acetyl phosphate <=> Acetyl-CoA. Acetyl-CoA + Orthophosphate <=> CoA + Acetyl phosphate (R00230, EC 2.3.1.8). Catalysed by phosphate acetyltransferase: pta (QC631_021595).
  10-Formyltetrahydrofolate => 5,10-Methenyltetrahydrofolate. 5,10-Methenyltetrahydrofolate + H2O <=> 10-Formyltetrahydrofolate + H+ (R01655, EC 3.5.4.9). Catalysed by methylenetetrahydrofolate dehydrogenase (NADP+) / methenyltetrahydrofolate cyclohydrolase: folD (QC631_016865).
  5,10-Methenyltetrahydrofolate => 5,10-Methylenetetrahydrofolate. 5,10-Methylenetetrahydrofolate + NADP+ <=> 5,10-Methenyltetrahydrofolate + NADPH (R01220, EC 1.5.1.5). Catalysed by methylenetetrahydrofolate dehydrogenase (NADP+) / methenyltetrahydrofolate cyclohydrolase: folD.
  5,10-Methylenetetrahydrofolate => 5-Methyltetrahydrofolate. 5-Methyltetrahydrofolate + NAD+ <=> 5,10-Methylenetetrahydrofolate + NADH + H+ (R07168, EC 1.5.1.54). Catalysed by methylenetetrahydrofolate reductase (NADH): metF (QC631_023535).
  Propanoyl-CoA => Propenoyl-CoA. Electron-transferring flavoprotein + Propanoyl-CoA <=> Reduced electron-transferring flavoprotein + Propenoyl-CoA (R04432, EC 1.3.8.1). Catalysed by butyryl-CoA dehydrogenase: QC631_016400.
  6-Phospho-D-gluconate => 2-Dehydro-3-deoxy-6-phospho-D-gluconate. 6-Phospho-D-gluconate <=> 2-Dehydro-3-deoxy-6-phospho-D-gluconate + H2O (R02036, EC 4.2.1.12). Catalysed by phosphogluconate dehydratase: edd (QC631_020130).
  L-Serine => O-Acetyl-L-serine. L-Serine + Acetyl-CoA <=> O-Acetyl-L-serine + CoA (R00586, EC 2.3.1.30). Catalysed by serine O-acetyltransferase: epsC (QC631_000575), cysE (QC631_020765).
  D-Ribose 5-phosphate <=> 5-Phospho-alpha-D-ribose 1-diphosphate. ATP + D-Ribose 5-phosphate <=> AMP + 5-Phospho-alpha-D-ribose 1-diphosphate (R01049, EC 2.7.6.1). Catalysed by ribose-phosphate pyrophosphokinase: QC631_021880.
  2-Methylcitrate => 2-Methyl-trans-aconitate. 2-Methylcitrate <=> 2-Methyl-trans-aconitate + H2O (R11263, EC 4.2.1.117). Catalysed by 2-methylcitrate dehydratase (2-methyl-trans-aconitate forming): acnD (QC631_008025).
  2-Methyl-trans-aconitate <=> (Z)-But-2-ene-1,2,3-tricarboxylate (R11264, EC 5.3.3.-). Catalysed by 2-methylaconitate isomerase: prpF (QC631_008030).
  (Z)-But-2-ene-1,2,3-tricarboxylate <=> (2S,3R)-3-Hydroxybutane-1,2,3-tricarboxylate. (2S,3R)-3-Hydroxybutane-1,2,3-tricarboxylate <=> (Z)-But-2-ene-1,2,3-tricarboxylate + H2O (R04425, EC 4.2.1.99). Catalysed by aconitate hydratase 2 / 2-methylisocitrate dehydratase: acnB.
  Isocitrate => Glyoxylate. Isocitrate <=> Succinate + Glyoxylate (R00479, EC 4.1.3.1). Catalysed by isocitrate/methylisocitrate lyase: aceA (QC631_015810).
  Pyruvate => Acetyl-CoA. Pyruvate + CoA + NAD+ <=> Acetyl-CoA + CO2 + NADH + H+ (R00209, EC 1.2.1.104). Catalysed by pyruvate dehydrogenase E1 component: aceE (QC631_001260); dihydrolipoyl dehydrogenase: lpdA; pyruvate dehydrogenase E2 component (dihydrolipoyllysine-residue acetyltransferase): aceF (QC631_001255).
  Butanoyl-CoA => Crotonoyl-CoA. Butanoyl-CoA + FAD <=> FADH2 + Crotonoyl-CoA (R01175, EC 1.3.8.1). Catalysed by butyryl-CoA dehydrogenase: QC631_016400.
  2-Oxoglutarate => Succinyl-CoA. 2-Oxoglutarate + CoA + NAD+ <=> Succinyl-CoA + CO2 + NADH + H+ (R08549, EC 1.2.1.105). Catalysed by dihydrolipoyl dehydrogenase: lpdA; 2-oxoglutarate dehydrogenase E2 component (dihydrolipoamide succinyltransferase): odhB (QC631_017050).
  Formaldehyde => Formate. S-Formylglutathione + H2O <=> Formate + Glutathione (R00527, EC 3.1.2.12). Catalysed by S-formylglutathione hydrolase: fghA (QC631_019415).
  Formaldehyde => Formate. Formaldehyde + NAD+ + H2O <=> Formate + NADH + H+ (R00604, EC 1.2.1.46). Catalysed by glutathione-independent formaldehyde dehydrogenase: fdhA (QC631_001195).

Other genes on the map:
  prpB (QC631_008015): methylisocitrate lyase [K03417; EC 4.1.3.30]

Modules complete in this genome:
  Citrate cycle, first carbon oxidation, oxaloacetate => 2-oxoglutarate (M00010)
  Citrate cycle, second carbon oxidation, 2-oxoglutarate => oxaloacetate (M00011)
  PRPP biosynthesis, ribose-5P => PRPP (M00005)
  Pentose phosphate pathway, non-oxidative phase, fructose-6P => ribose-5P (M00007)
  Pyruvate oxidation, pyruvate => acetyl-CoA (M00307)
  Methylcitrate cycle (M00982)
